HOT1A3_DRAM_genome_annotated_EC_2023_05_03_10_00_30_gapfill_model_SEED_model (wosnat/HOT1A3-model): Transport
Organism: an organism or community that the file does not name
78 reactions.
The model file names no subsystems; reactions are grouped by the subsystem or pathway that their identifiers have in BiGG, VMH, KEGG or MetaCyc, so a group may be only a fragment of its pathway.

- H2O [extracellular_0] ⇌ H2O [cytosol_0]. H2Ot5, encoded by unknown gene.
- O2 [extracellular_0] → O2 [cytosol_0]. O2 transport via diffusion, encoded by unknown gene.
- CO2 [extracellular_0] ⇌ CO2 [cytosol_0]. CO2 transporter via diffusion, encoded by unknown gene.
- D-Glucose [extracellular_0] + Phosphoenolpyruvate [cytosol_0] → D-glucose-6-phosphate [cytosol_0] + Pyruvate [cytosol_0]. D glucose transport via PEP Pyr PTS, encoded by unknown gene.
- H+ [cytosol_0] + Acetate [cytosol_0] → H+ [extracellular_0] + Acetate [extracellular_0]. acetate reversible transport via proton symport (EC 2.A.1.13.-), encoded by unknown gene.
- Ubiquinone-8 [cytosol_0] + 4.5 H+ [cytosol_0] + NADH [cytosol_0] → 3.5 H+ [extracellular_0] + Ubiquinol-8 [cytosol_0] + NAD [cytosol_0]. NADH dehydrogenase (ubiquinone-8 & 3.5 protons) (EC 1.6.5.3), encoded by unknown gene.
- H2O [cytosol_0] + ATP [cytosol_0] + Mg [extracellular_0] → ADP [cytosol_0] + Phosphate [cytosol_0] + H+ [cytosol_0] + Mg [cytosol_0]. Mg2 plus importing ATPase (EC 3.6.3.2, 7.2.2.m), encoded by unknown gene.
- H2O [cytosol_0] + ATP [cytosol_0] + fe3 [extracellular_0] → ADP [cytosol_0] + Phosphate [cytosol_0] + H+ [cytosol_0] + fe3 [cytosol_0]. ATP phosphohydrolase ferric ion transporting (EC 3.6.3.30, 7.2.2.e), encoded by unknown gene.
- Methanol [extracellular_0] ⇌ Methanol [cytosol_0]. Methanol diffusion, encoded by unknown gene.
- H+ [extracellular_0] + Folate [extracellular_0] ⇌ Folate [cytosol_0] + H+ [cytosol_0]. folate transport via proton simport, encoded by unknown gene.
- H+ [extracellular_0] + L-Arginine [extracellular_0] ⇌ H+ [cytosol_0] + L-Arginine [cytosol_0]. ARGt2, encoded by unknown gene.
- L-Glutamine [extracellular_0] + H+ [extracellular_0] ⇌ L-Glutamine [cytosol_0] + H+ [cytosol_0]. L-glutamine reversible transport via proton symport, encoded by unknown gene.
- PAN [extracellular_0] + H+ [extracellular_0] ⇌ PAN [cytosol_0] + H+ [cytosol_0]. Pantothenate reversible transport via proton symport, encoded by unknown gene.
- H+ [extracellular_0] + L-Phenylalanine [extracellular_0] ⇌ L-Phenylalanine [cytosol_0] + H+ [cytosol_0]. PHEt6 (EC 2.A.3.1.-), encoded by unknown gene.
- H+ [extracellular_0] + L-Isoleucine [extracellular_0] ⇌ H+ [cytosol_0] + L-Isoleucine [cytosol_0]. Branched chain amino acid:H+ symporter (Isoleucine), encoded by unknown gene.
- S-Adenosyl-L-methionine [extracellular_0] + H+ [extracellular_0] ⇌ S-Adenosyl-L-methionine [cytosol_0] + H+ [cytosol_0]. S adenosylmethionine permease SAM3, encoded by unknown gene.
- H+ [extracellular_0] + L-Leucine [extracellular_0] ⇌ L-Leucine [cytosol_0] + H+ [cytosol_0]. Branched chain amino acid:H+ symporter (Leucine), encoded by unknown gene.
- Pyridoxal [extracellular_0] ⇌ Pyridoxal [cytosol_0]. Pyridoxal transport, encoded by unknown gene.
- Cbl [extracellular_0] + H2O [cytosol_0] + ATP [cytosol_0] ⇌ Cbl [cytosol_0] + ADP [cytosol_0] + H+ [cytosol_0] + Phosphate [cytosol_0]. Cob(1)alamin transport via ABC system (periplasm) (EC 3.6.3.33), encoded by unknown gene.
- H+ [extracellular_0] + L-Cysteine [extracellular_0] ⇌ H+ [cytosol_0] + L-Cysteine [cytosol_0]. L-cysteine reversible transport via proton symport, encoded by unknown gene.
- H+ [extracellular_0] + L-Glutamate [extracellular_0] ⇌ L-Glutamate [cytosol_0] + H+ [cytosol_0]. GLUt2, encoded by unknown gene.
- H+ [extracellular_0] + Riboflavin [extracellular_0] ⇌ Riboflavin [cytosol_0] + H+ [cytosol_0]. riboflavin transport in via proton symport, encoded by unknown gene.
- H+ [extracellular_0] + L-Threonine [extracellular_0] ⇌ H+ [cytosol_0] + L-Threonine [cytosol_0]. THRt2, encoded by unknown gene.
- H+ [extracellular_0] + L-Aspartate [extracellular_0] ⇌ H+ [cytosol_0] + L-Aspartate [cytosol_0]. Aspartate-H+ symport, encoded by unknown gene.
- Niacin [extracellular_0] ⇌ Niacin [cytosol_0]. Nicotinate transport Plasma membrane, encoded by unknown gene.
- L-Serine [extracellular_0] + H+ [extracellular_0] ⇌ H+ [cytosol_0] + L-Serine [cytosol_0]. SERt2 (EC 2.A.42.-.-), encoded by unknown gene.
- H+ [extracellular_0] + L-Proline [extracellular_0] ⇌ H+ [cytosol_0] + L-Proline [cytosol_0]. L-proline transport in via proton symport, encoded by unknown gene.
- ATP [cytosol_0] + H2O [cytosol_0] + Heme [extracellular_0] ⇌ Heme [cytosol_0] + H+ [cytosol_0] + Phosphate [cytosol_0] + ADP [cytosol_0]. Heme transport via ABC system, encoded by unknown gene.
- L-Tyrosine [extracellular_0] + H+ [extracellular_0] ⇌ H+ [cytosol_0] + L-Tyrosine [cytosol_0]. TYRt6 (EC 2.A.3.1.-), encoded by unknown gene.
- Putrescine [extracellular_0] + H+ [extracellular_0] ⇌ H+ [cytosol_0] + Putrescine [cytosol_0]. Transport of putrescine extracellular, encoded by unknown gene.
- L-Asparagine [extracellular_0] + H+ [extracellular_0] ⇌ H+ [cytosol_0] + L-Asparagine [cytosol_0]. L-asparagine transport in via proton symport, encoded by unknown gene.
- Glycine [extracellular_0] + H+ [extracellular_0] ⇌ H+ [cytosol_0] + Glycine [cytosol_0]. glycine transport in/out via proton symport (EC 2.A.3.1.-), encoded by unknown gene.
- L-Alanine [extracellular_0] + H+ [extracellular_0] ⇌ H+ [cytosol_0] + L-Alanine [cytosol_0]. L-alanine transport in via proton symport, encoded by unknown gene.
- L-Valine [extracellular_0] + H+ [extracellular_0] ⇌ L-Valine [cytosol_0] + H+ [cytosol_0]. L-valine transport in via proton symport, encoded by unknown gene.
- L-Tryptophan [extracellular_0] + H+ [extracellular_0] ⇌ L-Tryptophan [cytosol_0] + H+ [cytosol_0]. L-tryptophan transport in via proton symport (EC 2.A.3.1.-), encoded by unknown gene.
- H+ [extracellular_0] + Thiamin [extracellular_0] ⇌ H+ [cytosol_0] + Thiamin [cytosol_0]. Thiamine transporter, encoded by unknown gene.
- L-Methionine [extracellular_0] + H+ [extracellular_0] ⇌ H+ [cytosol_0] + L-Methionine [cytosol_0]. L-methionine reversible transport via proton symport, encoded by unknown gene.
- Spermidine [cytosol_0] + H+ [extracellular_0] ⇌ Spermidine [extracellular_0] + H+ [cytosol_0]. spermidine transport in via proton antiport, encoded by unknown gene.
- L-Lysine [cytosol_0] + H+ [extracellular_0] ⇌ L-Lysine [extracellular_0] + H+ [cytosol_0]. L lysine transport out via proton antiport reversible, encoded by unknown gene.
- H+ [extracellular_0] + BIOT [extracellular_0] ⇌ H+ [cytosol_0] + BIOT [cytosol_0]. Biotin uptake, encoded by unknown gene.
- H+ [extracellular_0] + L-Histidine [extracellular_0] ⇌ L-Histidine [cytosol_0] + H+ [cytosol_0]. HISt2, encoded by unknown gene.
- H+ [extracellular_0] + Myristic acid [extracellular_0] → Myristic acid [cytosol_0] + H+ [cytosol_0]. Tetradecanoate transport via proton symport, encoded by unknown gene.
- Phosphoenolpyruvate [cytosol_0] + TRHL [extracellular_0] → Pyruvate [cytosol_0] + Trehalose 6-phosphate [cytosol_0]. trehalose transport via PEP:Pyr PTS, encoded by unknown gene.
- PPi [cytosol_0] + H+ [cytosol_0] → PPi [extracellular_0] + H+ [extracellular_0]. phosphate ABC transporter permease protein, encoded by unknown gene.
- 2-Demethylmenaquinol 8 [cytosol_0] + NAD [cytosol_0] + 2.8 H+ [extracellular_0] → 2-Demethylmenaquinone 8 [cytosol_0] + NADH [cytosol_0] + 3.8 H+ [cytosol_0]. NADH dehydrogenase (demethylmenaquinone-8 & 2.8 protons) (EC 1.6.5.3), encoded by unknown gene.
- N-Acetyl-D-glucosamine [extracellular_0] + Phosphoenolpyruvate [cytosol_0] → Pyruvate [cytosol_0] + N-Acetyl-D-glucosamine 6-phosphate [cytosol_0]. N-Acetyl-D-glucosamine transport via PEP:Pyr PTS, encoded by unknown gene.
- H+ [extracellular_0] + 4-Hydroxybenzoate [extracellular_0] → H+ [cytosol_0] + 4-Hydroxybenzoate [cytosol_0]. 4-Hydroxybenzoate transport via proton symport, encoded by unknown gene.
- H2O [cytosol_0] + D-Arabinose [extracellular_0] + ATP [cytosol_0] → ADP [cytosol_0] + D-Arabinose [cytosol_0] + H+ [cytosol_0] + Phosphate [cytosol_0]. L-arabinose transport via ABC system, encoded by unknown gene.
- H+ [cytosol_0] + 2 Cl- [extracellular_0] → H+ [extracellular_0] + 2 Cl- [cytosol_0]. Chlorideproton antiport, encoded by unknown gene.
- K+ [extracellular_0] + NH3 [cytosol_0] → K+ [cytosol_0] + NH3 [extracellular_0]. ammonium transport out via K+ antiport, encoded by unknown gene.
- BET [extracellular_0] + H2O [cytosol_0] + ATP [cytosol_0] → ADP [cytosol_0] + Phosphate [cytosol_0] + H+ [cytosol_0] + BET [cytosol_0]. Glycine betaine transport via ABC system (EC 3.A.1.12.-), encoded by unknown gene.
- meso-2,6-Diaminopimelate [extracellular_0] + ATP [cytosol_0] + H2O [cytosol_0] → meso-2,6-Diaminopimelate [cytosol_0] + ADP [cytosol_0] + Phosphate [cytosol_0] + H+ [cytosol_0]. M-diaminopimelic acid ABC transport (periplasm) (EC 7.4.2.-), encoded by unknown gene.
- H2O [cytosol_0] + ATP [cytosol_0] + Ala-Ala [extracellular_0] → Phosphate [cytosol_0] + H+ [cytosol_0] + ADP [cytosol_0] + Ala-Ala [cytosol_0]. D-alanyl-D-alanine (DalaDala) transport via ABC system (periplasm) (EC 3.6.3.23), encoded by unknown gene.
- CoA [extracellular_0] → CoA [cytosol_0]. CoA transporter, encoded by unknown gene.
- ddca [extracellular_0] → ddca [cytosol_0]. Fatty acid (dodecanoate) transport via facilitated irreversible diffusion (extracellular to periplasm), encoded by unknown gene.
- AMP [extracellular_0] + H+ [extracellular_0] → AMP [cytosol_0] + H+ [cytosol_0]. AMP transport in/out via proton symport, encoded by unknown gene.
- H2O [cytosol_0] + ATP [cytosol_0] + Cu2+ [extracellular_0] → H+ [cytosol_0] + Phosphate [cytosol_0] + Cu2+ [cytosol_0] + ADP [cytosol_0]. Copper transport via ABC system, encoded by unknown gene.
- 5-Aminolevulinate [extracellular_0] + H+ [extracellular_0] → H+ [cytosol_0] + 5-Aminolevulinate [cytosol_0]. GABA specific permease, encoded by unknown gene.
- Ca2+ [extracellular_0] + H+ [cytosol_0] → Ca2+ [cytosol_0] + H+ [extracellular_0]. calcium transport in/out via proton antiporter (EC 2.A.19.-.-), encoded by unknown gene.
- NADP [extracellular_0] → NADP [cytosol_0]. NADP transporter, encoded by unknown gene.
- Oxidized glutathione [extracellular_0] → Oxidized glutathione [cytosol_0]. glutathione (ox) transport via diffusion (extracellular to periplasm), encoded by unknown gene.
- Chorismate [extracellular_0] + H+ [extracellular_0] → H+ [cytosol_0] + Chorismate [cytosol_0]. chorismate transport in/out via proton symport, encoded by unknown gene.
- Co2+ [extracellular_0] + H+ [cytosol_0] → Co2+ [cytosol_0] + H+ [extracellular_0]. cobalt (Co+2) transport out via proton antiport (periplasm), encoded by unknown gene.
- Nicotinamide ribonucleotide [extracellular_0] → Nicotinamide ribonucleotide [cytosol_0]. NMN permease (periplasm), encoded by unknown gene.
- H+ [extracellular_0] + Mn2+ [extracellular_0] → Mn2+ [cytosol_0] + H+ [cytosol_0]. manganese transport in via proton symport (EC 2.A.55.-.-), encoded by unknown gene.
- TTP [extracellular_0] → TTP [cytosol_0]. dTTP reversible uniport, encoded by unknown gene.
- Zn2+ [extracellular_0] + H2O [cytosol_0] + ATP [cytosol_0] → ADP [cytosol_0] + H+ [cytosol_0] + Zn2+ [cytosol_0] + Phosphate [cytosol_0]. zinc transport via ABC system (EC 3.A.1.15.-, 7.2.2.s), encoded by unknown gene.
- H+ [extracellular_0] + Sulfate [extracellular_0] → H+ [cytosol_0] + Sulfate [cytosol_0]. sulfate transport in via proton symport (EC 2.A.53.-.-), encoded by unknown gene.
- UMP [extracellular_0] + H+ [extracellular_0] → H+ [cytosol_0] + UMP [cytosol_0]. UMP transport in via proton symport, encoded by unknown gene.
- dGTP [extracellular_0] → dGTP [cytosol_0]. Dinucleoside transport (dGTP), encoded by unknown gene.
- H+ [extracellular_0] + Deoxycytidine [extracellular_0] → H+ [cytosol_0] + Deoxycytidine [cytosol_0]. Transport of deoxycytidine extracellular, encoded by unknown gene.
- GTP [extracellular_0] → GTP [cytosol_0]. GTP transport via diffusion (extracellular to periplasm), encoded by unknown gene.
- dATP [extracellular_0] → dATP [cytosol_0]. Dinucleoside transport (dATP), encoded by unknown gene.
- CMP [extracellular_0] + H+ [extracellular_0] → CMP [cytosol_0] + H+ [cytosol_0]. CMP transport in/out via proton symport, encoded by unknown gene.
- 1,2-Diacyl-sn-glycerol dioctadecanoyl [extracellular_0] → 1,2-Diacyl-sn-glycerol dioctadecanoyl [cytosol_0]. 1,2 diacylglycerol transport via flipping (periplasm to cytoplasm, n-C18:0), encoded by unknown gene.
- Formate [extracellular_0] + H+ [extracellular_0] → Formate [cytosol_0] + H+ [cytosol_0]. formate transport in via proton symport, encoded by unknown gene.
- 0.5 O2 [cytosol_0] + cytochrome-bd-red [cytosol_0] + 4 H+ [cytosol_0] → 2 H+ [extracellular_0] + H2O [cytosol_0] + cytochrome-bd-ox [cytosol_0]. cytochrome-bd oxidase (2 protons translocated), encoded by unknown gene.
- cytochrome-bd-ox [cytosol_0] + Ubiquinol-8 [cytosol_0] → Ubiquinone-8 [cytosol_0] + 2 H+ [extracellular_0] + cytochrome-bd-red [cytosol_0]. cytochrome-bd reductase (ubiquinol: 2 protons), encoded by unknown gene.